One subsystem of Path2Models BMID000000142471, a genome-scale metabolic model of Methanoregula formicica (strain DSM 22288 / NBRC 105244 / SMSP): 2 reactions and 3 genes.
The model assigns no subsystems; reactions are grouped by the KEGG pathway of their KEGG reaction, so a group may be only a fragment of its pathway. Arrows are two-way because the pipeline did not curate directions.

1. R05976_c, EC 2.4.99.18
   Dolichyl diphosphate + MNXM9288 ⇌ Protein asparagine + MNXM9308  (intracellular)
   Genes: METFOR_RS13970

2. GDPmannose:dolichyl-phosphate O-beta-D-mannosyltransferase, EC 2.4.1.83
   H(+) + GDP-alpha-D-mannose + Dolichyl phosphate ⇌ Dolichyl phosphate D-mannose + GDP(2-)  (intracellular)
   Genes: METFOR_RS00955 or aglJ

Genes: METFOR_RS13970, METFOR_RS00955, aglJ

Subsystem: N-Glycan biosynthesis